Generic genome-scale metabolic model of Homo sapiens (vttresearch/Comp2GPR): Reactions with no subsystem (part 6 of 11)
Organism: Homo sapiens
1522 reactions and 1083 genes.

reaction | equation | compartment | EC | gene rule | PMID
glutathione transferase (GSH) | GSH + hepoxilin A3 <-> hepoxilin A3-c | cytosol | 2.5.1.18 | MGST1 or GSTO2 or GSTP1 or MGST2 or GSTZ1 or GSTT2B or GSTM1 or GSTM5 or GSTM3 or MGST3 or PTGES or GSTO1 or HPGDS or GSTM4 or GSTA4 or GSTA3 or GSTA5 or GSTK1 or GSTM2 or GSTA1 or GSTA2 | 9755286
arachidonate 12-lipoxygenase, 12S type (8(S)-HPETE) | 8(S)-HPETE + 2 GSH -> 8(S)-HETE + GSSG + H2O | cytosol | 1.13.11.31 | ALOX12 | -
GSH to S-[2-carboxy-1-(1H-imidazol-4-yl)ethyl]glutathione conversion | GSH + urocanate <-> S-[2-carboxy-1-(1H-imidazol-4-yl)ethyl]glutathione | cytosol | 2.5.1.- | ARID4B or UBIAD1 | 11669511
S-[2-carboxy-1-(1H-imidazol-4-yl)ethyl]glutathione hydrolysis | 2 H2O + S-[2-carboxy-1-(1H-imidazol-4-yl)ethyl]glutathione <-> glutamate + glycine + S-[2-carboxy-1-(1H-imidazol-4-yl)ethyl]-L-cysteine | cytosol | 3.5.1.- | SIRT6 or SIRT1 or SIRT5 or OARD1 or ACY3 or MACROD1 or SIRT3 or NTAQ1 or NTAN1 or SIRT7 | -
Glycodeoxycholate amidohydrolase | 3alpha,12alpha-dihydroxy-5beta-cholanate + glycine + H+ <-> glycodeoxycholate + H2O | cytosol | 3.5.1.24 | - | -
deoxycholoyl-CoA to glycodeoxycholate conversion | deoxycholoyl-CoA + glycine -> CoA + glycodeoxycholate | cytosol | - | - | -
glycine to glycohyocholic acid conversion | glycine + hyocholoyl-CoA -> CoA + H+ + glycohyocholic acid | cytosol | - | - | 12810727, 6884990
glycine to glycodehydrocholic acid conversion | glycine + dehydrocholoyl-CoA -> CoA + H+ + glycodehydrocholic acid | cytosol | - | - | 12810727, 6884990
glycine to glycohyodeoxycholic acid conversion | glycine + hyodeoxycholoyl-CoA -> CoA + H+ + glycohyodeoxycholic acid | cytosol | - | - | -
peroxidase (2-hydroxyestrone) | 2-hydroxyestrone + H+ + H2O2 <-> estrone-2,3-semiquinone + 2 H2O | lysosome | 1.11.1.7, 1.11.1.8, 1.11.2.2 | EPX or MPO or TPO or PRDX6 or LPO | -
peroxidase (2-hydroxyestrone) | 2-hydroxyestrone + H+ + H2O2 <-> estrone-2,3-semiquinone + 2 H2O | endoplasmic reticulum | 1.11.1.7, 1.11.1.8, 1.11.2.2 | EPX or MPO or TPO or PRDX6 or LPO | -
glutathione transferase (2-hydroxyestrone-1-S-glutathione) | 2-hydroxyestrone-1-S-glutathione <-> estrone-2,3-quinone + GSH | mitochondria | 2.5.1.18 | MGST1 or GSTO2 or GSTP1 or MGST2 or GSTZ1 or GSTT2B or GSTM1 or GSTM5 or GSTM3 or MGST3 or GSTO1 or HPGDS or GSTM4 or GSTA4 or GSTA3 or GSTA5 or GSTK1 or GSTM2 or GSTA1 or GSTA2 | 9380738, 12119004, 12119004, 12119004, 12119004, 9380738, 9380738, 9380738
glutathione transferase (2-hydroxyestrone-4-S-glutathione) | 2-hydroxyestrone-4-S-glutathione <-> estrone-2,3-quinone + GSH | mitochondria | 2.5.1.18 | MGST1 or GSTO2 or GSTP1 or MGST2 or GSTZ1 or GSTT2B or GSTM1 or GSTM5 or GSTM3 or MGST3 or GSTO1 or HPGDS or GSTM4 or GSTA4 or GSTA3 or GSTA5 or GSTK1 or GSTM2 or GSTA1 or GSTA2 | 9380738
Sulfide:glutathione,quinone oxidoreductase | FAD + GSH + H+ + H2S -> FADH2 + GSSH | mitochondria | 1.8.5.8 | SQOR | 25225291
glutathione transferase (2-hydroxyestrone-1-S-glutathione) | 2-hydroxyestrone-1-S-glutathione <-> estrone-2,3-quinone + GSH | endoplasmic reticulum | 2.5.1.18 | MGST1 or GSTO2 or GSTP1 or MGST2 or GSTZ1 or GSTT2B or GSTM1 or GSTM5 or GSTM3 or MGST3 or GSTO1 or HPGDS or GSTM4 or GSTA4 or GSTA3 or GSTA5 or GSTK1 or GSTM2 or GSTA1 or GSTA2 | 9380738, 12119004, 12119004, 12119004, 12119004, 9380738, 9380738, 9380738
glutathione transferase (2-hydroxyestrone-4-S-glutathione) | 2-hydroxyestrone-4-S-glutathione <-> estrone-2,3-quinone + GSH | endoplasmic reticulum | 2.5.1.18 | MGST1 or GSTO2 or GSTP1 or MGST2 or GSTZ1 or GSTT2B or GSTM1 or GSTM5 or GSTM3 or MGST3 or GSTO1 or HPGDS or GSTM4 or GSTA4 or GSTA3 or GSTA5 or GSTK1 or GSTM2 or GSTA1 or GSTA2 | 9380738
glutathione transferase (GSH) | GSH + hepoxilin A3 <-> hepoxilin A3-c | endoplasmic reticulum | 2.5.1.18 | MGST1 or GSTO2 or GSTP1 or MGST2 or GSTZ1 or GSTT2B or GSTM1 or GSTM5 or GSTM3 or MGST3 or PTGES or GSTO1 or HPGDS or GSTM4 or GSTA4 or GSTA3 or GSTA5 or GSTK1 or GSTM2 or GSTA1 or GSTA2 | 9755286
glutathione transferase (2-hydroxyestrone-1-S-glutathione) | 2-hydroxyestrone-1-S-glutathione <-> estrone-2,3-quinone + GSH | peroxisome | 2.5.1.18 | MGST1 or GSTO2 or GSTP1 or MGST2 or GSTZ1 or GSTT2B or GSTM1 or GSTM5 or GSTM3 or MGST3 or GSTO1 or HPGDS or GSTM4 or GSTA4 or GSTA3 or GSTA5 or GSTK1 or GSTM2 or GSTA1 or GSTA2 | 9380738, 12119004, 12119004, 12119004, 12119004, 9380738, 9380738, 9380738
glutathione transferase (2-hydroxyestrone-4-S-glutathione) | 2-hydroxyestrone-4-S-glutathione <-> estrone-2,3-quinone + GSH | peroxisome | 2.5.1.18 | MGST1 or GSTO2 or GSTP1 or MGST2 or GSTZ1 or GSTT2B or GSTM1 or GSTM5 or GSTM3 or MGST3 or GSTO1 or HPGDS or GSTM4 or GSTA4 or GSTA3 or GSTA5 or GSTK1 or GSTM2 or GSTA1 or GSTA2 | 9380738
glutathione transferase (GSH) | GSH + hepoxilin A3 <-> hepoxilin A3-c | peroxisome | 2.5.1.18 | MGST1 or GSTO2 or GSTP1 or MGST2 or GSTZ1 or GSTT2B or GSTM1 or GSTM5 or GSTM3 or MGST3 or PTGES or GSTO1 or HPGDS or GSTM4 or GSTA4 or GSTA3 or GSTA5 or GSTK1 or GSTM2 or GSTA1 or GSTA2 | 9755286
peroxidase (4-hydroxyestrone) | 4-hydroxyestrone + H+ + H2O2 <-> estrone-3,4-semiquinone + 2 H2O | cytosol | 1.11.1.7, 1.11.1.8, 1.11.2.2 | EPX or MPO or TPO or PRDX6 or LPO | -
estrone-3,4-semiquinone to estrone-3,4-quinone conversion | estrone-3,4-semiquinone + O2 -> estrone-3,4-quinone + H+ + O2- | cytosol | - | - | 9380738, 9380738, 9380738
peroxidase (4-hydroxyestrone) | 4-hydroxyestrone + H+ + H2O2 <-> estrone-3,4-semiquinone + 2 H2O | lysosome | 1.11.1.7, 1.11.1.8, 1.11.2.2 | EPX or MPO or PRDX6 or LPO | -
peroxidase (4-hydroxyestrone) | 4-hydroxyestrone + H+ + H2O2 <-> estrone-3,4-semiquinone + 2 H2O | endoplasmic reticulum | 1.11.1.7, 1.11.1.8, 1.11.2.2 | EPX or MPO or TPO or PRDX6 or LPO | -
peroxidase (17beta-estradiol-3,4-semiquinone) | 17beta-estradiol-3,4-semiquinone + 2 H2O <-> 4-hydroxy-17beta-estradiol + H2O2 | cytosol | 1.11.1.7, 1.11.1.8, 1.11.2.2 | EPX or MPO or TPO or PRDX6 or LPO | -
catechol O-methyltransferase (4-hydroxy-17beta-estradiol) | 4-hydroxy-17beta-estradiol + SAM <-> 4-methoxy-17beta-estradiol + H+ + SAH | cytosol | 2.1.1.6 | COMT or LRRC51 | 9380738, 11559542, 11559542, 11559542, 11559542, 9380738, 9380738, 9380738
peroxidase (17beta-estradiol-3,4-semiquinone) | 17beta-estradiol-3,4-semiquinone + 2 H2O <-> 4-hydroxy-17beta-estradiol + H2O2 | lysosome | 1.11.1.7, 1.11.1.8, 1.11.2.2 | EPX or MPO or PRDX6 or LPO | -
17beta-estradiol-3,4-semiquinone to 17beta-estradiol-3,4-quinone conversion | 17beta-estradiol-3,4-semiquinone + O2 -> 17beta-estradiol-3,4-quinone + O2- | cytosol | - | - | 9380738, 9380738, 9380738
peroxidase (17beta-estradiol-2,3-semiquinone) | 17beta-estradiol-2,3-semiquinone + 2 H2O <-> 2-hydroxyestradiol-17beta + H+ + H2O2 | cytosol | 1.11.1.7, 1.11.1.8, 1.11.2.2 | EPX or MPO or TPO or PRDX6 or LPO | -
peroxidase (17beta-estradiol-2,3-semiquinone) | 17beta-estradiol-2,3-semiquinone + 2 H2O <-> 2-hydroxyestradiol-17beta + H+ + H2O2 | lysosome | 1.11.1.7, 1.11.1.8, 1.11.2.2 | EPX or MPO or TPO or PRDX6 or LPO | -
17beta-estradiol-2,3-semiquinone to 17beta-estradiol-2,3-quinone conversion | 17beta-estradiol-2,3-semiquinone + O2 -> 17beta-estradiol-2,3-quinone + H+ + O2- | cytosol | - | - | 9380738, 9380738, 9380738
cytochrome P450 (calcidiol) | calcidiol + H+ + NADPH + O2 -> 23s,25-dihydroxyvitamin D3 + H2O + NADP+ | cytosol | 1.14.13.- | (COQ9 and COQ5 and COQ7 and COQ3 and COQ6 and COQ4) or CYP2E1 or CYP4V2 | 11012668
cytochrome P450 (23s,25-dihydroxyvitamin D3) | 23s,25-dihydroxyvitamin D3 + H+ + NADH + O2 -> 23S,25,26-trihydroxyvitamin D3 + H2O + NAD+ | cytosol | 1.14.13.- | (COQ9 and COQ5 and COQ7 and COQ3 and COQ6 and COQ4) or CYP2E1 or CYP4V2 | 11012668
cytochrome P450 (23s,25-dihydroxyvitamin D3) | 23s,25-dihydroxyvitamin D3 + H2O + NADP+ <-> calcidiol + H+ + NADPH + O2 | mitochondria | 1.14.13.- | (COQ9 and COQ5 and COQ7 and COQ3 and COQ6 and COQ4) or CYP2E1 or CYP4V2 | 11012668
cytochrome P450 (23s,25-dihydroxyvitamin D3) | 23s,25-dihydroxyvitamin D3 + H+ + NADH + O2 -> 23S,25,26-trihydroxyvitamin D3 + H2O + NAD+ | mitochondria | 1.14.13.- | (COQ9 and COQ5 and COQ7 and COQ3 and COQ6 and COQ4) or CYP2E1 or CYP4V2 | 11012668
cytochrome P450 ((24R)-24,25-dihydroxycalciol) | (24R)-24,25-dihydroxycalciol + H+ + NADH + O2 -> calcitetrol + H2O + NAD+ | cytosol | 1.14.15.16 | CYP24A1 | -
cytochrome P450 (calcitetrol) | calcitetrol + H+ + NADPH + O2 -> 24-oxo-1alpha,25-dihydroxyvitamin D3 + 2 H2O + NADP+ | cytosol | 1.14.13.- | (COQ9 and COQ5 and COQ7 and COQ3 and COQ6 and COQ4) or CYP2E1 or CYP4V2 | -
cytochrome P450 ((24R)-24,25-dihydroxycalciol) | (24R)-24,25-dihydroxycalciol + H+ + NADH + O2 -> calcitetrol + H2O + NAD+ | mitochondria | 1.14.15.16 | CYP24A1 | -
cytochrome P450 (calcitetrol) | calcitetrol + H+ + NADPH + O2 -> 24-oxo-1alpha,25-dihydroxyvitamin D3 + 2 H2O + NADP+ | mitochondria | 1.14.13.- | (COQ9 and COQ5 and COQ7 and COQ3 and COQ6 and COQ4) or CYP2E1 or CYP4V2 | -
3, 4-Dihydroxymandelaldehyde:NAD+ Oxidoreductase Tyrosine Metabolism | 3,4-dihydroxymandelaldehyde + H2O + NAD+ <-> 3,4-dihydroxymandelate + 2 H+ + NADH | mitochondria | 1.2.1.5 | ALDH3B1 or ALDH3A1 or ALDH3B2 or ALDH1A3 | 10424772, 11958479, 3466164
3, 4-Dihydroxymandelaldehyde:NADP+ Oxidoreductase Tyrosine Metabolism | 3,4-dihydroxymandelaldehyde + H2O + NADP+ -> 3,4-dihydroxymandelate + 2 H+ + NADPH | mitochondria | 1.2.1.5 | ALDH3B1 or ALDH3A1 or ALDH3B2 | 11790142, 12604221
3-Methoxy-4-Hydroxyphenylglycolaldehyde:NAD+ Oxidoreductase Tyrosine Metabolism | 3-methoxy-4-hydroxyphenylglycolaldehyde + H2O + NAD+ <-> 2 H+ + NADH + vanillylmandelate | mitochondria | 1.2.1.5 | ALDH3B1 or ALDH3A1 or ALDH3B2 or ALDH1A3 | 17379813, 18621017
3-Methoxy-4-Hydroxyphenylglycolaldehyde:NADP+ Oxidoreductase Tyrosine Metabolism | 3-methoxy-4-hydroxyphenylglycolaldehyde + H2O + NADP+ -> 2 H+ + NADPH + vanillylmandelate | mitochondria | 1.2.1.5 | ALDH3B1 or ALDH3A1 or ALDH3B2 | 17379813, 18621017
hydroxysteroid 17-beta dehydrogenase (3-oxohexacosanoyl-CoA) | 3-oxohexacosanoyl-CoA + H+ + NADPH -> 3-hydroxyhexacosanoyl-CoA + NADP+ | cytosol | 1.1.1.330 | HSD17B12 | -
very-long-chain (3R)-3-hydroxyacyl-CoA dehydratase (3-hydroxyhexacosanoyl-CoA) | 3-hydroxyhexacosanoyl-CoA -> (2E)-hexacosenoyl-CoA + H2O | cytosol | 4.2.1.134 | HACD3 or HIGD2A or HACD1 or HACD4 or HACD2 | -
very-long-chain (3R)-3-hydroxyacyl-CoA dehydratase (3-hydroxynonadecanoyl-CoA) | 3-hydroxynonadecanoyl-CoA -> (2E)-nonadecenoyl-CoA + H2O | cytosol | 4.2.1.134 | HACD3 or HIGD2A or HACD1 or HACD4 or HACD2 | 10479480
very-long-chain enoyl-CoA reductase ((2E)-nonadecenoyl-CoA) | (2E)-nonadecenoyl-CoA + H+ + NADPH -> NADP+ + nonadecanoyl-CoA | cytosol | 1.3.1.93 | TECR or TECRL | 10479480
hydroxysteroid 17-beta dehydrogenase (3-oxotricosanoyl-CoA) | 3-oxotricosanoyl-CoA + H+ + NADPH -> 3-hydroxytricosanoyl-CoA + NADP+ | cytosol | 1.1.1.330 | HSD17B12 | 10479480
very-long-chain (3R)-3-hydroxyacyl-CoA dehydratase (3-hydroxytricosanoyl-CoA) | 3-hydroxytricosanoyl-CoA -> (2E)-tricosenoyl-CoA + H2O | cytosol | 4.2.1.134 | HACD3 or HACD1 or HACD4 or HACD2 | 10479480
Methylsterol Monooxygenase | 14-demethyllanosterol + H+ + NADPH + 2 O2 -> 4alpha-carboxy-4beta-methyl-5alpha-cholesta-8,24-dien-3beta-ol + 2 H2O + NADP+ | endoplasmic reticulum | 1.14.18.9 | - | 14653780, 6299366, 7430141
Hydroxysteroid (17-Beta) Dehydrogenase 7 | 3-keto-4-methylzymosterol + 3 H+ + NADP+ <-> 4alpha-methylzymosterol + NADPH | endoplasmic reticulum | 1.1.1.270 | HSD17B7 | 10544267, 12732193, 12829805
3-Oxoacyl-Acp Synthase, Mitochondrial Polyunsaturated Fatty Acid Biosynthesis | H+ + hexadecanoyl-[ACP] + malonyl-[ACP] -> [ACP] + CO2 + 3-Oxostearoyl-ACP | cytosol | 2.3.1.85 | OXSM | 11750882, 4452359, 6137188, 7567999, 7834997, 8962082
fatty acid synthase ([ACP]) | [ACP] + propanoyl-CoA -> CoA + propanoyl-[ACP] | cytosol | 2.3.1.85 | FASN | -
fatty acid synthase (malonyl-[ACP]) | H+ + malonyl-[ACP] + propanoyl-[ACP] -> [ACP] + 3-oxopentanoyl-[ACP] + CO2 | cytosol | 2.3.1.85 | FASN | -
fatty acid synthase (3-oxopentanoyl-[ACP]) | 3-oxopentanoyl-[ACP] + H+ + NADPH -> 3-hydroxypentanoyl-[ACP] + NADP+ | cytosol | 2.3.1.85 | FASN | -
fatty acid synthase (3-hydroxypentanoyl-[ACP]) | 3-hydroxypentanoyl-[ACP] -> (2E)-pentenoyl-[ACP] + H2O | cytosol | 2.3.1.85 | FASN | -
fatty acid synthase ((2E)-pentenoyl-[ACP]) | (2E)-pentenoyl-[ACP] + H+ + NADPH -> NADP+ + pentanoyl-[ACP] | cytosol | 2.3.1.85 | FASN | -
fatty acid synthase (malonyl-[ACP]) | H+ + malonyl-[ACP] + pentanoyl-[ACP] -> [ACP] + 3-oxoheptanoyl-[ACP] + CO2 | cytosol | 2.3.1.85 | FASN | -
fatty acid synthase (3-oxoheptanoyl-[ACP]) | 3-oxoheptanoyl-[ACP] + H+ + NADPH -> 3-hydroxyheptanoyl-[ACP] + NADP+ | cytosol | 2.3.1.85 | FASN | -
fatty acid synthase (3-hydroxyheptanoyl-[ACP]) | 3-hydroxyheptanoyl-[ACP] -> (2E)-heptenoyl-[ACP] + H2O | cytosol | 2.3.1.85 | FASN | -
fatty acid synthase ((2E)-heptenoyl-[ACP]) | (2E)-heptenoyl-[ACP] + H+ + NADPH -> heptanoyl-[ACP] + NADP+ | cytosol | 2.3.1.85 | FASN | -
fatty acid synthase (heptanoyl-[ACP]) | H+ + heptanoyl-[ACP] + malonyl-[ACP] -> [ACP] + 3-oxononanoyl-[ACP] + CO2 | cytosol | 2.3.1.85 | FASN | -
fatty acid synthase (3-oxononanoyl-[ACP]) | 3-oxononanoyl-[ACP] + H+ + NADPH -> 3-hydroxynonanoyl-[ACP] + NADP+ | cytosol | 2.3.1.85 | FASN | -
fatty acid synthase (3-hydroxynonanoyl-[ACP]) | 3-hydroxynonanoyl-[ACP] -> (2E)-nonenoyl-[ACP] + H2O | cytosol | 2.3.1.85 | FASN | -
fatty acid synthase ((2E)-nonenoyl-[ACP]) | (2E)-nonenoyl-[ACP] + H+ + NADPH -> NADP+ + nonanoyl-[ACP] | cytosol | 2.3.1.85 | FASN | -
fatty acid synthase (malonyl-[ACP]) | H+ + malonyl-[ACP] + nonanoyl-[ACP] -> [ACP] + 3-oxoundecanoyl-[ACP] + CO2 | cytosol | 2.3.1.85 | FASN | -
fatty acid synthase (3-oxoundecanoyl-[ACP]) | 3-oxoundecanoyl-[ACP] + H+ + NADPH -> 3-hydroxyundecanoyl-[ACP] + NADP+ | cytosol | 2.3.1.85 | FASN | -
fatty acid synthase (3-hydroxyundecanoyl-[ACP]) | 3-hydroxyundecanoyl-[ACP] -> (2E)-undecenoyl-[ACP] + H2O | cytosol | 2.3.1.85 | FASN | -
fatty acid synthase ((2E)-undecenoyl-[ACP]) | (2E)-undecenoyl-[ACP] + H+ + NADPH -> NADP+ + undecanoyl-[ACP] | cytosol | 2.3.1.85 | FASN | -
fatty acid synthase (malonyl-[ACP]) | H+ + malonyl-[ACP] + undecanoyl-[ACP] -> [ACP] + 3-oxotridecanoyl-[ACP] + CO2 | cytosol | 2.3.1.85 | FASN | -
fatty acid synthase (3-oxotridecanoyl-[ACP]) | 3-oxotridecanoyl-[ACP] + H+ + NADPH -> 3-hydroxytridecanoyl-[ACP] + NADP+ | cytosol | 2.3.1.85 | FASN | -
fatty acid synthase (3-hydroxytridecanoyl-[ACP]) | 3-hydroxytridecanoyl-[ACP] -> (2E)-tridecenoyl-[ACP] + H2O | cytosol | 2.3.1.85 | FASN | -
fatty acid synthase ((2E)-tridecenoyl-[ACP]) | (2E)-tridecenoyl-[ACP] + H+ + NADPH -> NADP+ + tridecanoyl-[ACP] | cytosol | 2.3.1.85 | FASN | -
oleoyl-[acyl-carrier-protein] hydrolase (tridecanoyl-[ACP]) | H2O + tridecanoyl-[ACP] -> [ACP] + H+ + tridecylic acid | cytosol | 3.1.2.14, 2.3.1.85 | FASN or OLAH | -
fatty acid synthase (malonyl-[ACP]) | H+ + malonyl-[ACP] + tridecanoyl-[ACP] -> [ACP] + 3-oxopentadecanoyl-[ACP] + CO2 | cytosol | 2.3.1.85 | FASN | -
fatty acid synthase (3-oxopentadecanoyl-[ACP]) | 3-oxopentadecanoyl-[ACP] + H+ + NADPH -> 3-hydroxypentadecanoyl-[ACP] + NADP+ | cytosol | 2.3.1.85 | FASN | -
fatty acid synthase (3-hydroxypentadecanoyl-[ACP]) | 3-hydroxypentadecanoyl-[ACP] -> (2E)-pentadecenoyl-[ACP] + H2O | cytosol | 2.3.1.85 | FASN | -
fatty acid synthase ((2E)-pentadecenoyl-[ACP]) | (2E)-pentadecenoyl-[ACP] + H+ + NADPH -> NADP+ + pentadecanoyl-[ACP] | cytosol | 2.3.1.85 | FASN | -
oleoyl-[acyl-carrier-protein] hydrolase (pentadecanoyl-[ACP]) | H2O + pentadecanoyl-[ACP] -> [ACP] + H+ + pentadecylic acid | cytosol | 3.1.2.14, 2.3.1.85 | FASN or OLAH | -
fatty acid synthase (malonyl-[ACP]) | H+ + malonyl-[ACP] + pentadecanoyl-[ACP] -> [ACP] + 3-oxoheptadecanoyl-[ACP] + CO2 | cytosol | 2.3.1.85 | FASN | -
fatty acid synthase (3-oxoheptadecanoyl-[ACP]) | 3-oxoheptadecanoyl-[ACP] + H+ + NADPH -> 3-hydroxyheptadecanoyl-[ACP] + NADP+ | cytosol | 2.3.1.85 | FASN | -
fatty acid synthase (3-hydroxyheptadecanoyl-[ACP]) | 3-hydroxyheptadecanoyl-[ACP] -> (2E)-heptadecenoyl-[ACP] + H2O | cytosol | 2.3.1.85 | FASN | -
fatty acid synthase ((2E)-heptadecenoyl-[ACP]) | (2E)-heptadecenoyl-[ACP] + H+ + NADPH -> heptadecanoyl-[ACP] + NADP+ | cytosol | 2.3.1.85 | FASN | -
oleoyl-[acyl-carrier-protein] hydrolase (heptadecanoyl-[ACP]) | H2O + heptadecanoyl-[ACP] -> [ACP] + H+ + margaric acid | cytosol | 3.1.2.14, 2.3.1.85 | FASN or OLAH | -
Fatty Acid Synthase Polyunsaturated Fatty Acid Biosynthesis | H+ + NADPH + 3-Oxostearoyl-ACP -> NADP+ + 3-Hydroxystearoyl-ACP | cytosol | 2.3.1.85 | FASN | 11750882, 4452359, 6137188, 7567999, 7834997, 8962082
Fatty Acid Synthase Polyunsaturated Fatty Acid Biosynthesis | 3-Hydroxystearoyl-ACP -> H2O + (2E)-Octadecenoyl-ACP | cytosol | 2.3.1.85 | FASN | 7567999
Fatty Acid Synthase Polyunsaturated Fatty Acid Biosynthesis | H+ + NADPH + (2E)-Octadecenoyl-ACP -> NADP+ + Stearoyl-ACP | cytosol | 2.3.1.85 | FASN | 7567999
Oleoyl-Acp Hydrolase | H2O + Stearoyl-ACP -> [ACP] + H+ + stearate | cytosol | 2.3.1.85 | OLAH | 7567999
galactosidase beta (GM1) | GM1 + H2O -> galactose + GM2 | extracellular | 3.2.1.23 | GLB1 | 12133002, 4475632, 5810070
beta-galactosidase (galactose) | galactose + glucosylceramide pool -> H2O + LacCer pool | extracellular | 3.2.1.23 | LCT or GLB1L or GLB1 | 12133002, 4475632, 5810070
very-long-chain (3R)-3-hydroxyacyl-CoA dehydratase | 3(S)-hydroxy-9-cis-eicosenoyl-CoA -> H2O + trans,cis-2,9-eicosadienoyl-CoA | cytosol | 4.2.1.134 | HACD3 or HIGD2A or HACD1 or HACD4 or HACD2 | 10970790
very-long-chain enoyl-CoA reductase (trans,cis-2,9-eicosadienoyl-CoA) | H+ + NADPH + trans,cis-2,9-eicosadienoyl-CoA -> 9-eicosenoyl-CoA + NADP+ | cytosol | 1.3.1.93 | TECR or TECRL | 10970790
9-eicosenoyl-CoA hydrolase | 9-eicosenoyl-CoA + H2O -> 9-eicosenoic acid + CoA + H+ | cytosol | 3.1.2.2 | ACOT1 or BAAT or ACOT6 | -
glycerol-3-phosphate 1-O-acyltransferase (9-eicosenoyl-CoA) | 9-eicosenoyl-CoA + sn-glycerol-3-phosphate -> 1-acylglycerol-3P-9-eicose + CoA | cytosol | 2.3.1.15 | GPAM or GPAT3 or GPAT4 or GPAT2 | 12573444, 17170135, 17389595
2-Deoxyuridine 5-Diphosphate:Oxidized-Thioredoxin 2-Oxidoreductase | dADP + H2O + oxidized thioredoxin -> ADP + thioredoxin | mitochondria | 1.17.4.1 | (RRM1 and RRM2) or (RRM1 and RRM2B) | 5553404, 5671058
2-Deoxyuridine 5-Diphosphate:Oxidized-Thioredoxin 2-Oxidoreductase | dGDP + H2O + oxidized thioredoxin -> GDP + thioredoxin | mitochondria | 1.17.4.1 | (RRM1 and RRM2) or (RRM1 and RRM2B) | 5553404, 5671058
acyl-CoA oxidase ((6Z,9Z,12Z,15Z,18Z)-tetracosapentaenoyl-CoA) | (6Z,9Z,12Z,15Z,18Z)-tetracosapentaenoyl-CoA + FAD -> FADH2 + trans-2-all-cis-6,9,12,15,18-tetracosahexaenoyl-CoA | peroxisome | 1.3.3.6 | ACOX3 or ACOX1 | 11734209, 11734209
enoyl-CoA hydratase (trans-2-all-cis-6,9,12,15,18-tetracosahexaenoyl-CoA) | H2O + trans-2-all-cis-6,9,12,15,18-tetracosahexaenoyl-CoA -> 3(S)-hydroxy-tetracosa-6,9,12,15,18-all-cis-pentaenoyl-CoA | peroxisome | 4.2.1.17 | HADHA and HADHB | 11734209, 11734209
3-hydroxyacyl-CoA dehydrogenase (3(S)-hydroxy-tetracosa...) | 3(S)-hydroxy-tetracosa-6,9,12,15,18-all-cis-pentaenoyl-CoA + NAD+ -> 3-oxo-all-cis-6,9,12,15,18-tetracosapentaenoyl-CoA + H+ + NADH | peroxisome | 1.1.1.35, 1.1.1.211 | ACAA1 and HADHA | 11734209, 11734209
hydroxysteroid 17-beta dehydrogenase (3-oxodocasa-cis,cis-13,16-dienoyl-CoA) | 3-oxodocasa-cis,cis-13,16-dienoyl-CoA + H+ + NADPH -> (3S)-hydroxy-docasa-cis,cis-13,16-dienoyl-CoA + NADP+ | cytosol | 1.1.1.330 | HSD17B12 | 10970790, 10970790
very-long-chain (3R)-3-hydroxyacyl-CoA dehydratase | (3S)-hydroxy-docasa-cis,cis-13,16-dienoyl-CoA -> H2O + trans,cis,cis-2,13,16-docasatrienoyl-CoA | cytosol | 4.2.1.134 | HACD3 or HIGD2A or HACD1 or HACD4 or HACD2 | 10970790, 10970790
prostaglandin-endoperoxide synthase (9(S)-HPODE) | 9(S)-HPODE + H+ + NADPH <-> 9-hydroxyoctadecadienoate + H2O + NADP+ | cytosol | 1.14.99.1 | PTGS2 or PTGS1 | -
glutathione peroxidase (13(S)-HPODE) | 13(S)-HPODE + H+ + NADPH -> 13(S)-HODE + H2O + NADP+ | cytosol | 1.11.1.9 | GPX7 or PRDX6 or GPX8 or GPX4 or GPX2 or GPX6 or GPX3 or GPX5 or GPX1 | -
13(S)-HPODE hydrolysis | 13(S)-HPODE + H2O <-> 4-hydroperoxy-2-nonenal + nonanoic acid | cytosol | - | - | 11408659, 11686005
4-hydroperoxy-2-nonenal to 4-oxo-2-nonenal conversion | 4-hydroperoxy-2-nonenal <-> 4-oxo-2-nonenal + H2O | cytosol | - | - | 11408659, 11686005
3,4-epoxynonanal to 4-hydroxy-2-nonenal conversion | 3,4-epoxynonanal <-> 4-hydroxy-2-nonenal | cytosol | - | - | 11686005, 11408659
MAR20041 | 4-hydroxy-2-nonenal + H2O + NADP+ -> 2 H+ + NADPH + (E)-4-hydroxynon-2-enoate | cytosol | 1.2.1.- | ALDH3B1 | -
microsomal epoxide hydrolase (12(13)-EpOME) | 12(13)-EpOME + H2O <-> 12,13-hydroxyoctadec-9(z)-enoate | cytosol | 3.3.2.9, 3.3.2.10 | EPHX2 or EPHX1 | 10933884
microsomal epoxide hydrolase (12(13)-EpOME) | 12(13)-EpOME + H2O <-> 12,13-hydroxyoctadec-9(z)-enoate | endoplasmic reticulum | 3.3.2.9, 3.3.2.10 | EPHX2 or EPHX1 | 10933884
hydroxysteroid 17-beta dehydrogenase | 3-keto-eicosa-8,11,14,17-all-cis-tetraenoyl-CoA + H+ + NADPH -> 3(S)-hydroxy-all-cis-8,11,14,17-eicosatetraenoyl-CoA + NADP+ | cytosol | 1.1.1.330 | HSD17B12 | 10970790, 10970790
hydroxysteroid 17-beta dehydrogenase | 3-oxo-docosa-7,10,13,16,19-all-cis-pentaenoyl-CoA + H+ + NADPH -> 3(S)-hydroxy-docosa-7,10,13,16,19-all-cis-pentaenoyl-CoA + NADP+ | cytosol | 1.1.1.330 | HSD17B12 | 10970790, 10970790
very-long-chain (3R)-3-hydroxyacyl-CoA dehydratase | 3(S)-hydroxy-docosa-7,10,13,16,19-all-cis-pentaenoyl-CoA -> 2-trans-7,10,13,16,19-all-cis-docosahexaenoyl-CoA + H2O | cytosol | 4.2.1.134 | HACD3 or HIGD2A or HACD1 or HACD4 or HACD2 | 10970790, 10970790
very-long-chain enoyl-CoA reductase | 2-trans-7,10,13,16,19-all-cis-docosahexaenoyl-CoA + H+ + NADPH -> (7Z,10Z,13Z,16Z,19Z)-docosapentaenoyl-CoA + NADP+ | cytosol | 1.3.1.93 | TECR or TECRL | 10970790, 10970790
very-long-chain (3R)-3-hydroxyacyl-CoA dehydratase | 3(S)-hydroxy-tetracosa-9,12,15,18,21-all-cis-pentaenoyl-CoA -> 2-trans-9,12,15,18,21-all-cis-tetracosahexaenoyl-CoA + H2O | cytosol | 4.2.1.134 | HACD3 or HIGD2A or HACD1 or HACD4 or HACD2 | 10970790, 10970790
very-long-chain enoyl-CoA reductase | 2-trans-9,12,15,18,21-all-cis-tetracosahexaenoyl-CoA + H+ + NADPH -> (9Z,12Z,15Z,18Z,21Z)-tetracosapentaenoyl-CoA + NADP+ | cytosol | 1.3.1.93 | TECR or TECRL | 10970790, 10970790
glycerol-3-phosphate acyltransferase ((9Z,12Z,15Z,18Z,21Z)...) | (9Z,12Z,15Z,18Z,21Z)-tetracosapentaenoyl-CoA + sn-glycerol-3-phosphate -> 1-acylglycerol-3P-9,12,15,18,21-tetra + CoA | cytosol | 2.3.1.15 | GPAM or GPAT3 or GPAT4 or GPAT2 | 12573444, 17170135, 17389595
acyl-CoA oxidase ((6Z,9Z,12Z,15Z,18Z,21Z)-tetracosahexaenoyl-CoA) | (6Z,9Z,12Z,15Z,18Z,21Z)-tetracosahexaenoyl-CoA + FAD -> delta2-THA-CoA + FADH2 | peroxisome | 1.3.3.6 | ACOX3 or ACOX1 | 11734209, 11734209
enoyl-CoA hydratase (delta2-THA-CoA) | delta2-THA-CoA + H2O -> 3-hydroxy-THA-CoA | peroxisome | 4.2.1.17 | HADHA and HADHB | 11734209, 11734209
3-hydroxyacyl-CoA dehydrogenase (3-hydroxy-THA-CoA) | 3-hydroxy-THA-CoA + NAD+ -> 3-keto-THA-CoA + H+ + NADH | peroxisome | 1.1.1.35, 1.1.1.211 | ACAA1 and HADHA | 11734209, 11734209
Dihydrolipoyl Dehydrogenase | H+ + H2O2 + thiocyanate <-> H2O + hypothiocyanite | extracellular | 1.8.1.4 | LPO | 11013238, 9665099
Dihydrolipoyl Dehydrogenase | H+ + H2O2 + thiocyanate <-> H2O + hypothiocyanite | lysosome | 1.8.1.4 | MPO or PRDX6 | 11013238, 9665099
carbonyl reductase (NADPH) (5(S)-HEPE) | 5(S)-HEPE + NADP+ <-> 5-oxo-EPE + H+ + NADPH | cytosol | 1.1.1.184 | DHRS4 or CBR1 or CBR3 | 8847485
carbonyl reductase (NADPH) (5(S)-HEPE) | 5(S)-HEPE + NADP+ <-> 5-oxo-EPE + H+ + NADPH | peroxisome | 1.1.1.184 | DHRS4 or CBR1 or CBR3 | 8847485
15(R)-HpEPE to 15(S)-HpEPE conversion | 15(R)-HpEPE -> 15(S)-HpEPE | cytosol | - | - | -
15(S)-HEPE hydrolysis | 15(S)-HEPE + H2O <-> 15(S)-HpEPE + 2 H+ | cytosol | - | - | 11034610
arachidonate 5-lipoxygenase (EPA) | EPA + O2 -> 5(S)-HpEPE | nucleus | 1.13.11.34 | ALOX5 | 10617998
prostaglandin-endoperoxide synthase (EPA) | EPA + H+ + NADPH + 2 O2 -> H2O + NADP+ + PGH3 | nucleus | 1.14.99.1 | PTGS2 or PTGS1 or TBCB | -
prostaglandin-E synthase (PGH3) | PGH3 <-> prostaglandin E3 | nucleus | 5.3.99.3 | PTGES3 or PTGES2 or PTGES | 12234478
angiotensin I converting enzyme (beta-casomorphin) | beta-casomorphin + H2O <-> beta-casomorphin (1-6) + isoleucine | extracellular | 3.4.17.23 | ACE2 | 10969042, 11815627
angiotensin I converting enzyme (neocasomorphin) | H2O + neocasomorphin <-> isoleucine + neocasomorphin (1-5) | extracellular | 3.1.6.2 | ACE2 | 10969042, 11815627
angiotensin I converting enzyme (apelin-13) | apelin-13 + H2O <-> apelin-(1-12) + phenylalanine | extracellular | 3.4.17.23 | ACE2 | 10969042, 11384769, 11815627
Chymase | 2 H2O + kinetensin <-> kinetensin 1-7 + leucine + phenylalanine | extracellular | 3.4.21.39 | CMA1 | 1800960
Carboxypeptidase A | H2O + kinetensin <-> kinetensin 1-8 + leucine | extracellular | 3.4.17.1 | CPA1 or CPA2 or CPA5 or CPA6 | 1800960
Carboxypeptidase A | H2O + neuromedin N <-> leucine + neuromedin N(1-4) | extracellular | 3.4.17.1 | CPA1 or CPA2 or CPA5 or CPA6 | 1309362
Peroxidase | 3 H2O2 + 2 cyanosulfurous acid anion -> 6 H+ + 2 H2O + 2 sulfite + 2 Cyanate | cytosol | 1.11.1.7 | TPO or PRDX6 | 11013238
6-hydroxymelatonin-sulfate to 6-hydroxymelatonin conversion | 6-hydroxymelatonin-sulfate + H+ <-> 6-hydroxymelatonin + sulfite | cytosol | 2.8.2.- | NDST1 or CHST10 or SULT4A1 or CHST5 or NDST4 or CHST7 or HS2ST1 or CHST9 or SULT1B1 or GAL3ST4 or SULT1C2 or SULT1A3 | -
Peroxidase | 3 H2O2 + 2 cyanosulfurous acid anion -> 6 H+ + 2 H2O + 2 sulfite + 2 Cyanate | extracellular | 1.11.1.7 | LPO | 11013238
Peroxidase | 3 H2O2 + 2 cyanosulfurous acid anion -> 6 H+ + 2 H2O + 2 sulfite + 2 Cyanate | lysosome | 1.11.1.7 | MPO or PRDX6 | 11013238
Peroxidase | 3 H2O2 + 2 cyanosulfurous acid anion -> 6 H+ + 2 H2O + 2 sulfite + 2 Cyanate | nucleus | 1.11.1.7 | MPO | 11013238
Neurolysin | H2O + neurotensin <-> neurotensin 1-10 + neurotensin 11-13 | mitochondria | 3.4.24.16 | NLN | 11284698, 8869556, 9257187
Thimet Oligopeptidase | 2 H2O + Dynorphin B <-> dynorphin A-(1-5) + Dynorphin B (10-13) + Dynorphin B (6-9) | cytosol | 3.4.24.15 | - | 11284698, 8373360
carnitine O-acetyltransferase (dodecanoylcarnitine) | CoA + dodecanoylcarnitine <-> lauroyl-CoA + L-carnitine | endoplasmic reticulum | 2.3.1.7 | CRAT | -
carnitine O-acetyltransferase (tridecanoylcarnitine) | CoA + tridecanoylcarnitine <-> L-carnitine + tridecanoyl-CoA | endoplasmic reticulum | 2.3.1.7 | CRAT | -
carnitine O-acetyltransferase (tetradecanoylcarnitine) | CoA + tetradecanoylcarnitine <-> L-carnitine + myristoyl-CoA | endoplasmic reticulum | 2.3.1.7 | CRAT | -
carnitine O-acetyltransferase ((9E)-tetradecenoyl-CoA) | (9E)-tetradecenoyl-CoA + L-carnitine <-> CoA + tetradecenoylcarnitine(5) | endoplasmic reticulum | 2.3.1.7 | CRAT | -
carnitine O-acetyltransferase ((7Z)-tetradecenoyl-CoA) | (7Z)-tetradecenoyl-CoA + L-carnitine <-> CoA + tetradecenoylcarnitine(7) | endoplasmic reticulum | 2.3.1.7 | CRAT | -
carnitine O-acetyltransferase (5-tetradecenoyl-CoA) | 5-tetradecenoyl-CoA + L-carnitine <-> CoA + tetradecenoylcarnitine(9) | endoplasmic reticulum | 2.3.1.7 | CRAT | -
carnitine O-acetyltransferase (pentadecanoylcarnitine) | CoA + pentadecanoylcarnitine <-> L-carnitine + pentadecanoyl-CoA | endoplasmic reticulum | 2.3.1.7 | CRAT | -
carnitine O-acetyltransferase (7-hexadecenoyl-CoA) | 7-hexadecenoyl-CoA + L-carnitine <-> CoA + hexadecenoylcarnitine(9) | endoplasmic reticulum | 2.3.1.7 | CRAT | -
carnitine O-acetyltransferase (heptadecanoylcarnitine) | CoA + heptadecanoylcarnitine <-> heptadecanoyl-CoA + L-carnitine | endoplasmic reticulum | 2.3.1.7 | CRAT | -
carnitine O-acetyltransferase ((10Z)-heptadecenoyl-CoA) | (10Z)-heptadecenoyl-CoA + L-carnitine <-> CoA + heptadecenoylcarnitine(7) | endoplasmic reticulum | 2.3.1.7 | CRAT | -
carnitine O-acetyltransferase (9-heptadecenoyl-CoA) | 9-heptadecenoyl-CoA + L-carnitine <-> CoA + heptadecenoylcarnitine(8) | endoplasmic reticulum | 2.3.1.7 | CRAT | -
carnitine O-acetyltransferase (stearoylcarnitine) | CoA + stearoylcarnitine <-> L-carnitine + stearoyl-CoA | endoplasmic reticulum | 2.3.1.7 | CRAT | -
carnitine O-acetyltransferase ((13Z)-octadecenoyl-CoA) | (13Z)-octadecenoyl-CoA + L-carnitine <-> CoA + octadecenoylcarnitine(5) | endoplasmic reticulum | 2.3.1.7 | CRAT | -
carnitine O-acetyltransferase (octadecenoylcarnitine(7)) | CoA + octadecenoylcarnitine(7) <-> cis-vaccenoyl-CoA + L-carnitine | endoplasmic reticulum | 2.3.1.7 | CRAT | -
carnitine O-acetyltransferase (L-oleoylcarnitine) | CoA + L-oleoylcarnitine <-> L-carnitine + oleoyl-CoA | endoplasmic reticulum | 2.3.1.7 | CRAT | 1735445, 1988962, 2355017, 6361812, 7892212
carnitine O-acetyltransferase ((7Z)-octadecenoyl-CoA) | (7Z)-octadecenoyl-CoA + L-carnitine <-> CoA + octadecenoylcarnitine(11) | endoplasmic reticulum | 2.3.1.7 | CRAT | -
carnitine O-acetyltransferase (nonadecanoylcarnitine) | CoA + nonadecanoylcarnitine <-> L-carnitine + nonadecanoyl-CoA | endoplasmic reticulum | 2.3.1.7 | CRAT | -
carnitine O-acetyltransferase (eicosanoylcarnitine) | CoA + eicosanoylcarnitine <-> eicosanoyl-CoA + L-carnitine | endoplasmic reticulum | 2.3.1.7 | CRAT | -
carnitine O-acetyltransferase ((11Z)-eicosenoyl-CoA) | (11Z)-eicosenoyl-CoA + L-carnitine <-> CoA + eicosenoylcarnitine(9) | endoplasmic reticulum | 2.3.1.7 | CRAT | -
carnitine O-acetyltransferase (9-eicosenoyl-CoA) | 9-eicosenoyl-CoA + L-carnitine <-> CoA + eicosenoylcarnitine(11) | endoplasmic reticulum | 2.3.1.7 | CRAT | -
carnitine O-acetyltransferase ((13Z)-eicosenoyl-CoA) | (13Z)-eicosenoyl-CoA + L-carnitine <-> CoA + eicosenoylcarnitine(7) | endoplasmic reticulum | 2.3.1.7 | CRAT | -
carnitine O-acetyltransferase ((8Z,11Z)-eicosadienoyl-CoA) | (8Z,11Z)-eicosadienoyl-CoA + L-carnitine <-> (8Z,11Z)-eicosadienoylcarnitine + CoA | endoplasmic reticulum | 2.3.1.7 | CRAT | -
carnitine O-acetyltransferase ((5Z,8Z,11Z)-eicosatrienoyl-CoA) | (5Z,8Z,11Z)-eicosatrienoyl-CoA + L-carnitine <-> (5Z,8Z,11Z)-eicosatrienoylcarnitine + CoA | endoplasmic reticulum | 2.3.1.7 | CRAT | -
carnitine O-acetyltransferase (heneicosanoylcarnitine) | CoA + heneicosanoylcarnitine <-> heneicosanoyl-CoA + L-carnitine | endoplasmic reticulum | 2.3.1.7 | CRAT | -
carnitine O-acetyltransferase (docosanoylcarnitine) | CoA + docosanoylcarnitine <-> docosanoyl-CoA + L-carnitine | endoplasmic reticulum | 2.3.1.7 | CRAT | -
carnitine O-acetyltransferase ((13Z)-docosenoyl-CoA) | (13Z)-docosenoyl-CoA + L-carnitine <-> CoA + docosenoylcarnitine | endoplasmic reticulum | 2.3.1.7 | CRAT | -
carnitine O-acetyltransferase ((11Z)-docosenoyl-CoA) | (11Z)-docosenoyl-CoA + L-carnitine <-> CoA + docosenoylcarnitine(11) | endoplasmic reticulum | 2.3.1.7 | CRAT | -
carnitine O-acetyltransferase (octadecatrienoylcarnitine) | CoA + octadecatrienoylcarnitine <-> L-carnitine + linolenoyl-CoA | endoplasmic reticulum | 2.3.1.7 | CRAT | -
carnitine O-acetyltransferase ((6Z,9Z,12Z,15Z)-octadecatetraenoyl-CoA) | (6Z,9Z,12Z,15Z)-octadecatetraenoyl-CoA + L-carnitine <-> (6Z,9Z,12Z,15Z)-octadecatetraenoylcarnitine + CoA | endoplasmic reticulum | 2.3.1.7 | CRAT | -
carnitine O-acetyltransferase ((8Z,11Z,14Z,17Z)-eicosatetraenoyl-CoA) | (8Z,11Z,14Z,17Z)-eicosatetraenoyl-CoA + L-carnitine <-> (8Z,11Z,14Z,17Z)-eicosatetraenoylcarnitine + CoA | endoplasmic reticulum | 2.3.1.7 | CRAT | -
carnitine O-acetyltransferase ((5Z,8Z,11Z,14Z,17Z)-eicosapentaenoyl-CoA) | (5Z,8Z,11Z,14Z,17Z)-eicosapentaenoyl-CoA + L-carnitine <-> (5Z,8Z,11Z,14Z,17Z)-eicosapentaenoylcarnitine + CoA | endoplasmic reticulum | 2.3.1.7 | CRAT | -
carnitine O-acetyltransferase ((7Z,10Z,13Z,16Z,19Z)-docosapentaenoyl-CoA) | (7Z,10Z,13Z,16Z,19Z)-docosapentaenoyl-CoA + L-carnitine <-> (7Z,10Z,13Z,16Z,19Z)-docosapentaenoylcarnitine + CoA | endoplasmic reticulum | 2.3.1.7 | CRAT | -
carnitine O-acetyltransferase ((4Z,7Z,10Z,13Z,16Z,19Z)-docosahexaenoyl-CoA) | (4Z,7Z,10Z,13Z,16Z,19Z)-docosahexaenoyl-CoA + L-carnitine <-> CoA + docosahexaenoylcarnitine | endoplasmic reticulum | 2.3.1.7 | CRAT | -
carnitine O-acetyltransferase ((11Z,14Z,17Z)-eicosatrienoyl-CoA) | (11Z,14Z,17Z)-eicosatrienoyl-CoA + L-carnitine <-> (11Z,14Z,17Z)-eicosatrienoylcarnitine + CoA | endoplasmic reticulum | 2.3.1.7 | CRAT | -
carnitine O-acetyltransferase (13,16,19-docosatrienoyl-CoA) | 13,16,19-docosatrienoyl-CoA + L-carnitine <-> 13,16,19-docosatrienoylcarnitine + CoA | endoplasmic reticulum | 2.3.1.7 | CRAT | -
carnitine O-acetyltransferase (10,13,16,19-docosatetraenoyl-CoA) | 10,13,16,19-docosatetraenoyl-CoA + L-carnitine <-> 10,13,16,19-docosatetraenoylcarnitine + CoA | endoplasmic reticulum | 2.3.1.7 | CRAT | -
carnitine O-acetyltransferase (12,15,18,21-tetracosatetraenoyl-CoA) | 12,15,18,21-tetracosatetraenoyl-CoA + L-carnitine <-> 12,15,18,21-tetracosatetraenoylcarnitine + CoA | endoplasmic reticulum | 2.3.1.7 | CRAT | -
carnitine O-acetyltransferase (gamma-linolenoylcarnitine) | CoA + gamma-linolenoylcarnitine <-> gamma-linolenoyl-CoA + L-carnitine | endoplasmic reticulum | 2.3.1.7 | CRAT | -
long-chain-acyl-CoA dehydrogenase | gamma-linolenoyl-CoA + 4 H+ + 2 malonyl-CoA + 2 NADPH + 2 O2 -> 4 CO2 + 2 CoA + dihomo-gamma-linolenoyl-CoA + 2 H2O + 2 NADP+ | endoplasmic reticulum | 2.3.1.86 | - | -
carnitine O-acetyltransferase (eicosatrienoylcarnitine) | CoA + eicosatrienoylcarnitine <-> dihomo-gamma-linolenoyl-CoA + L-carnitine | endoplasmic reticulum | 2.3.1.7 | CRAT | -
ELOVL fatty acid elongase (dihomo-gamma-linolenoyl-CoA) | dihomo-gamma-linolenoyl-CoA + H+ + malonyl-CoA -> 3-oxo-docosa-cis,cis,cis-10,13,16-trienoyl-CoA + CO2 + CoA | endoplasmic reticulum | 2.3.1.199 | ELOVL5 or ELOVL1 or ELOVL6 or ELOVL2 | 10970790
ELOVL fatty acid elongase (3-oxo-docosa-cis,cis,cis-10,13,16-trienoyl-CoA) | 3-oxo-docosa-cis,cis,cis-10,13,16-trienoyl-CoA + H+ + NADPH <-> 3(S)-hydroxy-10,13,16-all-cis-docosatrienoyl-CoA + NADP+ | endoplasmic reticulum | 6.2.1.3 | ELOVL1 | 10970790
carnitine O-acetyltransferase ((7Z,10Z,13Z,16Z)-docosatetraenoyl-CoA) | (7Z,10Z,13Z,16Z)-docosatetraenoyl-CoA + L-carnitine <-> CoA + ocosatetraenoylcarnitine | endoplasmic reticulum | 2.3.1.7 | CRAT | -
carnitine O-acetyltransferase ((4Z,7Z,10Z,13Z,16Z)-docosapentaenoyl-CoA) | (4Z,7Z,10Z,13Z,16Z)-docosapentaenoyl-CoA + L-carnitine <-> (4Z,7Z,10Z,13Z,16Z)-docosapentaenoylcarnitine + CoA | endoplasmic reticulum | 2.3.1.7 | CRAT | -
carnitine O-acetyltransferase ((11Z,14Z)-eicosadienoyl-CoA) | (11Z,14Z)-eicosadienoyl-CoA + L-carnitine <-> CoA + eicosadienoylcarnitine | endoplasmic reticulum | 2.3.1.7 | CRAT | -
carnitine O-acetyltransferase ((13Z,16Z)-docosadienoyl-CoA) | (13Z,16Z)-docosadienoyl-CoA + L-carnitine <-> (13Z,16Z)-docosadienoylcarnitine + CoA + H+ | endoplasmic reticulum | 2.3.1.7 | CRAT | -
carnitine O-acetyltransferase (10,13,16-docosatrienoyl-CoA) | 10,13,16-docosatrienoyl-CoA + L-carnitine <-> 10,13,16-docosatrienoylcarnitine + CoA | endoplasmic reticulum | 2.3.1.7 | CRAT | -
carnitine O-acetyltransferase (tricosanoylcarnitine) | CoA + tricosanoylcarnitine <-> L-carnitine + tricosanoyl-CoA | endoplasmic reticulum | 2.3.1.7 | CRAT | -
carnitine O-acetyltransferase (tetracosanoylcarnitine) | CoA + tetracosanoylcarnitine <-> L-carnitine + tetracosanoyl-CoA | endoplasmic reticulum | 2.3.1.7 | CRAT | -
carnitine O-acetyltransferase ((15Z)-tetracosenoyl-CoA) | (15Z)-tetracosenoyl-CoA + L-carnitine <-> (15Z)-tetracosenoylcarnitine + CoA | endoplasmic reticulum | 2.3.1.7 | CRAT | -
carnitine O-acetyltransferase (hexacosanoylcarnitine) | CoA + hexacosanoylcarnitine <-> hexacosanoyl-CoA + L-carnitine | endoplasmic reticulum | 2.3.1.7 | CRAT | -
carnitine O-acetyltransferase (hexacosenoylcarnitine) | CoA + hexacosenoylcarnitine <-> hexacosenoyl-CoA + L-carnitine | endoplasmic reticulum | 2.3.1.7 | CRAT | -
carnitine O-acetyltransferase ((9Z,12Z,15Z,18Z,21Z)-tetracosapentaenoyl-CoA) | (9Z,12Z,15Z,18Z,21Z)-tetracosapentaenoyl-CoA + L-carnitine <-> (9Z,12Z,15Z,18Z,21Z)-tetracosapentaenoylcarnitine + CoA | endoplasmic reticulum | 2.3.1.7 | CRAT | -
carnitine O-acetyltransferase ((9Z,12Z,15Z,18Z)-tetracosatetraenoyl-CoA) | (9Z,12Z,15Z,18Z)-tetracosatetraenoyl-CoA + L-carnitine <-> (9Z,12Z,15Z,18Z)-tetracosatetraenoylcarnitine + CoA | endoplasmic reticulum | 2.3.1.7 | CRAT | -
carnitine O-acetyltransferase ((6Z,9Z,12Z,15Z,18Z)-tetracosapentaenoyl-CoA) | (6Z,9Z,12Z,15Z,18Z)-tetracosapentaenoyl-CoA + L-carnitine <-> (6Z,9Z,12Z,15Z,18Z)-tetracosapentaenoylcarnitine + CoA | endoplasmic reticulum | 2.3.1.7 | CRAT | -
carnitine O-acetyltransferase ((6Z,9Z,12Z,15Z,18Z,21Z)-tetracosahexaenoyl-CoA) | (6Z,9Z,12Z,15Z,18Z,21Z)-tetracosahexaenoyl-CoA + L-carnitine <-> (6Z,9Z,12Z,15Z,18Z,21Z)-tetracosahexaenoylcarnitine + CoA | endoplasmic reticulum | 2.3.1.7 | CRAT | -
microsomal epoxide hydrolase (gamma-linolenoyl-CoA) | gamma-linolenoyl-CoA + H+ + malonyl-CoA -> 3-oxo-dihomo-gamma-linolenoyl-CoA + CO2 + CoA | endoplasmic reticulum | 3.3.2.9 | ELOVL5 or ELOVL1 or ELOVL6 or ELOVL2 | 10970790
carnitine O-acetyltransferase ((9E)-octadecenoylcarnitine) | (9E)-octadecenoylcarnitine + CoA -> (9E)-octadecenoyl-CoA + L-carnitine | endoplasmic reticulum | 2.3.1.7 | CRAT | -
carnitine O-acetyltransferase ((6Z,9Z)-octadecadienoylcarnitine) | (6Z,9Z)-octadecadienoylcarnitine + CoA -> (6Z,9Z)-octadecadienoyl-CoA + L-carnitine | endoplasmic reticulum | 2.3.1.7 | CRAT | -